Pyruvate metabolism in Klebsiella pneumoniae subsp. pneumoniae MGH 78578
Subsystem of model (mjenior/Klebsiella_2021), a genome-scale metabolic model of Klebsiella pneumoniae subsp. pneumoniae MGH 78578. It holds 4 reactions and 14 genes.
The model file names no subsystems; reactions are grouped by the subsystem or pathway that their identifiers have in BiGG, VMH, KEGG or MetaCyc, so a group may be only a fragment of its pathway.

reaction | equation | compartment | EC | gene rule | PMID
Acetaldehyde dehydrogenase (acetylating) | Acetaldehyde + CoA + NAD+ ⇌ Acetyl-CoA + H+ + NADH | cytosol | 1.2.1.10 | adhE or mhpF | -
Phosphotransacetylase | Acetyl-CoA + Phosphate → Acetyl phosphate + CoA | cytosol | 2.3.1.8 | eutI or pta | -
Acetate kinase | Acetyl phosphate + ADP C10H12N5O10P2 → Acetate + ATP C10H12N5O13P3 | cytosol | 2.7.2.15, 2.7.2.1 | purT or ackA or tdcD | -
Formate-hydrogen lyase | Formate + H+ → CO2 + Hydrogen | cytosol | - | hycE and fdhF and hycF and hycB and hycC and hycG and hycD | -

Genes: purT, ackA, tdcD, adhE, mhpF, hycE, fdhF, hycF, hycB, hycC, hycG, hycD, eutI, pta